# De Novo Triacylglycerol Biosynthesis TG(i-20:0/a-13:0/19:0) (SMP0040222, PW041126)

Organism: Homo sapiens
Category: Metabolic

## Summary
A triglyceride (TG, triacylglycerol, TAG, or triacylglyceride) is an ester derived from glycerol and three fatty acids. Triglycerides are the main constituents of body fat in humans and other animals, as well as vegetable fat. They are also present in the blood to enable the bidirectional transference of adipose fat and blood glucose from the liver, and are a major component of human skin oils. (Wikipedia) De novo biosynthesis of triglycerides is also known as the phosphatidic acid pathway, and it is mainly associated with the liver and adipose tissue. All membrane-localized enzymes are coloured dark green in the image. First, dihydroxyacetone phosphate (or glycerone phosphate) from glycolysis is used by the cytosolic enzyme glycerol-3-phosphate dehydrogenase [NAD(+)] to synthesize sn-glycerol 3-phosphate. Second, the mitochondrial outer membrane enzyme glycerol-3-phosphate acyltransferase esterifies an acyl-group to the sn-1 position of sn-glycerol 3-phosphate to form 1-acyl-sn-glycerol 3-phosphate (lysophosphatidic acid or LPA). The next three steps are localized to the endoplasmic reticulum membrane. The enzyme 1-acyl-sn-glycerol-3-phosphate acyltransferase converts LPA into phosphatidic acid (1,2-diacyl-sn-glycerol 3-phosphate) by esterifying an acyl-group to the sn-2 position of the glycerol backbone. Next, magnesium-dependent phosphatidate phosphatase catalyzes the conversion of phosphatidic acid into diacylglycerol. Last, the enzyme diacylglycerol O-acyltransferase synthesizes triacylglycerol from diacylglycerol and a fatty acyl-CoA.

## Proteins
Glycerol-3-phosphate acyltransferase 1, mitochondrial (GPAM, Q9HCL2); Glycerol-3-phosphate dehydrogenase [NAD(+)], cytoplasmic (GPD1, P21695); 1-acyl-sn-glycerol-3-phosphate acyltransferase alpha (AGPAT1, Q99943); Diacylglycerol O-acyltransferase 1 (DGAT1, O75907); Phosphatidate phosphatase LPIN1 (LPIN1, Q14693)

## Metabolites
Anteisotridecanoyl-CoA; Coenzyme A; DG(i-20:0/a-13:0/0:0); Dihydroxyacetone phosphate; Glycerol 3-phosphate; Hydrogen Ion; Isoeicosanoyl-CoA; LPA(i-20:0/0:0); NAD; NADH; Nonadecanoyl-CoA; PA(i-20:0/a-13:0); Phosphate; TG(i-20:0/a-13:0/19:0); Water

## Steps
1. NADH + Dihydroxyacetone phosphate + Hydrogen Ion => NAD + Glycerol 3-phosphate; enzyme: Glycerol-3-phosphate dehydrogenase [NAD(+)], cytoplasmic (GPD1)
2. Isoeicosanoyl-CoA + Glycerol 3-phosphate => Coenzyme A + LPA(i-20:0/0:0); enzyme: Glycerol-3-phosphate acyltransferase 1, mitochondrial (GPAM)
3. Anteisotridecanoyl-CoA + LPA(i-20:0/0:0) => Coenzyme A + PA(i-20:0/a-13:0); enzyme: 1-acyl-sn-glycerol-3-phosphate acyltransferase alpha (AGPAT1)
4. Water + PA(i-20:0/a-13:0) => DG(i-20:0/a-13:0/0:0) + Phosphate; enzyme: Phosphatidate phosphatase LPIN1 (LPIN1)
5. Nonadecanoyl-CoA + DG(i-20:0/a-13:0/0:0) => Coenzyme A + TG(i-20:0/a-13:0/19:0); enzyme: Diacylglycerol O-acyltransferase 1 (DGAT1)

## Linked pathways
Glycolysis via Dihydroxyacetone phosphate

## References
PMID 18238778, PMID 21873652, PMID 16214399, PMID 8944226, PMID 24549054, PMID 7772607, PMID 14702039, PMID 17974005